Glycerophospholipid metabolism in Serratia liquefaciens (part 1 of 2)
Subsystem of Serratia_liquefaciens_S38_bc38 (TheMEMOLab/SalmonMicrobialGenomeAtlas_SMGA), a genome-scale metabolic model of Serratia liquefaciens. It holds 160 reactions and 30 genes.

1. diacylglycerol kinase (n-C12:0)
   1,2-Diacyl-sn-glycerol (didodecanoyl, n-C12:0) + ATP → ADP + proton + 1,2-didodecanoyl-sn-glycerol 3-phosphate  (cytosol)
   Genes: Serratia_liquefaciens_S38_bc38__testmultiplegenomes.RAST.CDS.4867 or Serratia_liquefaciens_S38_bc38__testmultiplegenomes.RAST.CDS.3473

2. CDP-diacylglycerol synthetase (n-C12:0), EC 2.7.7.41
   CTP + proton + 1,2-didodecanoyl-sn-glycerol 3-phosphate → CDP-1,2-didodecanoylglycerol + Diphosphate  (cytosol)
   Genes: Serratia_liquefaciens_S38_bc38__testmultiplegenomes.RAST.CDS.4074

3. CDP-Diacylglycerol pyrophostatase (n-C12:0), EC 3.6.1.26
   CDP-1,2-didodecanoylglycerol + Water → CMP + 2 proton + 1,2-didodecanoyl-sn-glycerol 3-phosphate  (cytosol)
   Genes: Serratia_liquefaciens_S38_bc38__testmultiplegenomes.RAST.CDS.3212

4. Phosphatidylglycerol synthase (n-C12:0), EC 2.7.8.5
   CDP-1,2-didodecanoylglycerol + Glycerol 3-phosphate → CMP + proton + Phosphatidylglycerophosphate (didodecanoyl, n-C12:0)  (cytosol)
   Genes: Serratia_liquefaciens_S38_bc38__testmultiplegenomes.RAST.CDS.1112

5. phosphatidylglycerol phosphate phosphatase (n-C14:0), EC 3.1.3.27
   Water + Phosphatidylglycerophosphate (didodecanoyl, n-C12:0) → Phosphatidylglycerol (didodecanoyl, n-C12:0) + hydrogenphosphate  (cytosol)
   Genes: Serratia_liquefaciens_S38_bc38__testmultiplegenomes.RAST.CDS.2011 or Serratia_liquefaciens_S38_bc38__testmultiplegenomes.RAST.CDS.215

6. Phosphatidylserine syntase (n-C12:0), EC 2.7.8.8
   CDP-1,2-didodecanoylglycerol + L-serine → CMP + proton + phosphatidylserine (didodecanoyl, n-C12:0)  (cytosol)
   Genes: Serratia_liquefaciens_S38_bc38__testmultiplegenomes.RAST.CDS.4110

7. Phosphatidylserine decarboxylase (n-C12:0), EC 4.1.1.65
   proton + phosphatidylserine (didodecanoyl, n-C12:0) → Carbon dioxide + phosphatidylethanolamine (didodecanoyl, n-C12:0)  (cytosol)
   Genes: Serratia_liquefaciens_S38_bc38__testmultiplegenomes.RAST.CDS.2685 or Serratia_liquefaciens_S38_bc38__testmultiplegenomes.RAST.CDS.1973

8. diacylglycerol kinase (n-C14:0)
   1,2-Diacyl-sn-glycerol (ditetradecanoyl, n-C14:0) + ATP → ADP + proton + 1,2-ditetradecanoyl-sn-glycerol 3-phosphate  (cytosol)
   Genes: Serratia_liquefaciens_S38_bc38__testmultiplegenomes.RAST.CDS.3473 or Serratia_liquefaciens_S38_bc38__testmultiplegenomes.RAST.CDS.4867

9. CDP-diacylglycerol synthetase (n-C14:0), EC 2.7.7.41
   CTP + proton + 1,2-ditetradecanoyl-sn-glycerol 3-phosphate → CDP-1,2-ditetradecanoylglycerol + Diphosphate  (cytosol)
   Genes: Serratia_liquefaciens_S38_bc38__testmultiplegenomes.RAST.CDS.4074

10. CDP-Diacylglycerol pyrophostatase (n-C14:0), EC 3.6.1.26
   CDP-1,2-ditetradecanoylglycerol + Water → CMP + 2 proton + 1,2-ditetradecanoyl-sn-glycerol 3-phosphate  (cytosol)
   Genes: Serratia_liquefaciens_S38_bc38__testmultiplegenomes.RAST.CDS.3212

11. Phosphatidylglycerol synthase (n-C14:0)
   CDP-1,2-ditetradecanoylglycerol + Glycerol 3-phosphate → CMP + proton + Phosphatidylglycerophosphate (ditetradecanoyl, n-C14:0)  (cytosol)
   Genes: Serratia_liquefaciens_S38_bc38__testmultiplegenomes.RAST.CDS.1112

12. phosphatidylglycerol phosphate phosphatase (n-C14:0)
   Water + Phosphatidylglycerophosphate (ditetradecanoyl, n-C14:0) → Phosphatidylglycerol (ditetradecanoyl, n-C14:0) + hydrogenphosphate  (cytosol)
   Genes: Serratia_liquefaciens_S38_bc38__testmultiplegenomes.RAST.CDS.2011 or Serratia_liquefaciens_S38_bc38__testmultiplegenomes.RAST.CDS.215

13. Phosphatidylserine syntase (n-C14:0)
   CDP-1,2-ditetradecanoylglycerol + L-serine → CMP + proton + phosphatidylserine (ditetradecanoyl, n-C14:0)  (cytosol)
   Genes: Serratia_liquefaciens_S38_bc38__testmultiplegenomes.RAST.CDS.4110

14. Phosphatidylserine decarboxylase (n-C14:0)
   proton + phosphatidylserine (ditetradecanoyl, n-C14:0) → Carbon dioxide + phosphatidylethanolamine (ditetradecanoyl, n-C14:0)  (cytosol)
   Genes: Serratia_liquefaciens_S38_bc38__testmultiplegenomes.RAST.CDS.1973 or Serratia_liquefaciens_S38_bc38__testmultiplegenomes.RAST.CDS.2685

15. diacylglycerol kinase (n-C14:1)
   1,2-Diacyl-sn-glycerol (ditetradec-7-enoyl, n-C14:1) + ATP → ADP + proton + 1,2-ditetradec-7-enoyl-sn-glycerol 3-phosphate  (cytosol)
   Genes: Serratia_liquefaciens_S38_bc38__testmultiplegenomes.RAST.CDS.4867 or Serratia_liquefaciens_S38_bc38__testmultiplegenomes.RAST.CDS.3473

16. CDP-diacylglycerol synthetase (n-C14:1), EC 2.7.7.41
   CTP + proton + 1,2-ditetradec-7-enoyl-sn-glycerol 3-phosphate → CDP-1,2-ditetradec-7-enoylglycerol + Diphosphate  (cytosol)
   Genes: Serratia_liquefaciens_S38_bc38__testmultiplegenomes.RAST.CDS.4074

17. CDP-Diacylglycerol pyrophostatase (n-C14:1), EC 3.6.1.26
   CDP-1,2-ditetradec-7-enoylglycerol + Water → CMP + 2 proton + 1,2-ditetradec-7-enoyl-sn-glycerol 3-phosphate  (cytosol)
   Genes: Serratia_liquefaciens_S38_bc38__testmultiplegenomes.RAST.CDS.3212

18. Phosphatidylglycerol synthase (n-C14:1)
   CDP-1,2-ditetradec-7-enoylglycerol + Glycerol 3-phosphate → CMP + proton + Phosphatidylglycerophosphate (ditetradec-7-enoyl, n-C14:1)  (cytosol)
   Genes: Serratia_liquefaciens_S38_bc38__testmultiplegenomes.RAST.CDS.1112

19. phosphatidylglycerol phosphate phosphatase (n-C14:1)
   Water + Phosphatidylglycerophosphate (ditetradec-7-enoyl, n-C14:1) → Phosphatidylglycerol (ditetradec-7-enoyl, n-C14:1) + hydrogenphosphate  (cytosol)
   Genes: Serratia_liquefaciens_S38_bc38__testmultiplegenomes.RAST.CDS.2011 or Serratia_liquefaciens_S38_bc38__testmultiplegenomes.RAST.CDS.215

20. Phosphatidylserine syntase (n-C14:1)
   CDP-1,2-ditetradec-7-enoylglycerol + L-serine → CMP + proton + phosphatidylserine (ditetradec-7-enoyl, n-C14:1)  (cytosol)
   Genes: Serratia_liquefaciens_S38_bc38__testmultiplegenomes.RAST.CDS.4110

21. Phosphatidylserine decarboxylase (n-C14:1)
   proton + phosphatidylserine (ditetradec-7-enoyl, n-C14:1) → Carbon dioxide + phosphatidylethanolamine (ditetradec-7-enoyl, n-C14:1)  (cytosol)
   Genes: Serratia_liquefaciens_S38_bc38__testmultiplegenomes.RAST.CDS.2685 or Serratia_liquefaciens_S38_bc38__testmultiplegenomes.RAST.CDS.1973

22. diacylglycerol kinase (n-C16:0), EC 2.7.1.107
   1,2-Diacyl-sn-glycerol (dihexadecanoyl, n-C16:0) + ATP → ADP + proton + 1,2-dihexadecanoyl-sn-glycerol 3-phosphate  (cytosol)
   Genes: Serratia_liquefaciens_S38_bc38__testmultiplegenomes.RAST.CDS.3473 or Serratia_liquefaciens_S38_bc38__testmultiplegenomes.RAST.CDS.4867

23. CDP-diacylglycerol synthetase (n-C16:0), EC 2.7.7.41
   CTP + proton + 1,2-dihexadecanoyl-sn-glycerol 3-phosphate → CDP-1,2-dihexadecanoylglycerol + Diphosphate  (cytosol)
   Genes: Serratia_liquefaciens_S38_bc38__testmultiplegenomes.RAST.CDS.4074

24. CDP-Diacylglycerol pyrophostatase (n-C16:0), EC 3.6.1.26
   CDP-1,2-dihexadecanoylglycerol + Water → CMP + 2 proton + 1,2-dihexadecanoyl-sn-glycerol 3-phosphate  (cytosol)
   Genes: Serratia_liquefaciens_S38_bc38__testmultiplegenomes.RAST.CDS.3212

25. Phosphatidylglycerol synthase (n-C16:0), EC 2.7.8.5
   CDP-1,2-dihexadecanoylglycerol + Glycerol 3-phosphate → CMP + proton + Phosphatidylglycerophosphate (dihexadecanoyl, n-C16:0)  (cytosol)
   Genes: Serratia_liquefaciens_S38_bc38__testmultiplegenomes.RAST.CDS.1112

26. phosphatidylglycerol phosphate phosphatase (n-C16:0), EC 3.1.3.27
   Water + Phosphatidylglycerophosphate (dihexadecanoyl, n-C16:0) → Phosphatidylglycerol (dihexadecanoyl, n-C16:0) + hydrogenphosphate  (cytosol)
   Genes: Serratia_liquefaciens_S38_bc38__testmultiplegenomes.RAST.CDS.2011 or Serratia_liquefaciens_S38_bc38__testmultiplegenomes.RAST.CDS.215

27. Phosphatidylserine syntase (n-C16:0), EC 2.7.8.8
   CDP-1,2-dihexadecanoylglycerol + L-serine → CMP + proton + phosphatidylserine (dihexadecanoyl, n-C16:0)  (cytosol)
   Genes: Serratia_liquefaciens_S38_bc38__testmultiplegenomes.RAST.CDS.4110

28. Phosphatidylserine decarboxylase (n-C16:0), EC 4.1.1.65
   proton + phosphatidylserine (dihexadecanoyl, n-C16:0) → Carbon dioxide + phosphatidylethanolamine (dihexadecanoyl, n-C16:0)  (cytosol)
   Genes: Serratia_liquefaciens_S38_bc38__testmultiplegenomes.RAST.CDS.2685 or Serratia_liquefaciens_S38_bc38__testmultiplegenomes.RAST.CDS.1973

29. diacylglycerol kinase (n-C16:1)
   1,2-Diacyl-sn-glycerol (dihexadec-9-enoyl, n-C16:1) + ATP → ADP + proton + 1,2-dihexadec-9-enoyl-sn-glycerol 3-phosphate  (cytosol)
   Genes: Serratia_liquefaciens_S38_bc38__testmultiplegenomes.RAST.CDS.3473 or Serratia_liquefaciens_S38_bc38__testmultiplegenomes.RAST.CDS.4867

30. CDP-diacylglycerol synthetase (n-C16:1), EC 2.7.7.41
   CTP + proton + 1,2-dihexadec-9-enoyl-sn-glycerol 3-phosphate → CDP-1,2-dihexadec-9-enoylglycerol + Diphosphate  (cytosol)
   Genes: Serratia_liquefaciens_S38_bc38__testmultiplegenomes.RAST.CDS.4074

31. CDP-Diacylglycerol pyrophostatase (n-C16:1), EC 3.6.1.26
   CDP-1,2-dihexadec-9-enoylglycerol + Water → CMP + 2 proton + 1,2-dihexadec-9-enoyl-sn-glycerol 3-phosphate  (cytosol)
   Genes: Serratia_liquefaciens_S38_bc38__testmultiplegenomes.RAST.CDS.3212

32. Phosphatidylglycerol synthase (n-C16:1), EC 2.7.8.5
   CDP-1,2-dihexadec-9-enoylglycerol + Glycerol 3-phosphate → CMP + proton + Phosphatidylglycerophosphate (dihexadec-9-enoyl, n-C16:1)  (cytosol)
   Genes: Serratia_liquefaciens_S38_bc38__testmultiplegenomes.RAST.CDS.1112

33. phosphatidylglycerol phosphate phosphatase (n-C16:1), EC 3.1.3.27
   Water + Phosphatidylglycerophosphate (dihexadec-9-enoyl, n-C16:1) → Phosphatidylglycerol (dihexadec-9-enoyl, n-C16:1) + hydrogenphosphate  (cytosol)
   Genes: Serratia_liquefaciens_S38_bc38__testmultiplegenomes.RAST.CDS.2011 or Serratia_liquefaciens_S38_bc38__testmultiplegenomes.RAST.CDS.215

34. Phosphatidylserine syntase (n-C16:1), EC 2.7.8.8
   CDP-1,2-dihexadec-9-enoylglycerol + L-serine → CMP + proton + phosphatidylserine (dihexadec-9-enoyl, n-C16:1)  (cytosol)
   Genes: Serratia_liquefaciens_S38_bc38__testmultiplegenomes.RAST.CDS.4110

35. Phosphatidylserine decarboxylase (n-C16:1), EC 4.1.1.65
   proton + phosphatidylserine (dihexadec-9-enoyl, n-C16:1) → Carbon dioxide + phosphatidylethanolamine (dihexadec-9enoyl, n-C16:1)  (cytosol)
   Genes: Serratia_liquefaciens_S38_bc38__testmultiplegenomes.RAST.CDS.2685 or Serratia_liquefaciens_S38_bc38__testmultiplegenomes.RAST.CDS.1973

36. diacylglycerol kinase (n-C18:0)
   1,2-Diacyl-sn-glycerol (dioctadecanoyl, n-C18:0) + ATP → ADP + proton + 1,2-dioctadecanoyl-sn-glycerol 3-phosphate  (cytosol)
   Genes: Serratia_liquefaciens_S38_bc38__testmultiplegenomes.RAST.CDS.4867 or Serratia_liquefaciens_S38_bc38__testmultiplegenomes.RAST.CDS.3473

37. CDP-diacylglycerol synthetase (n-C18:0), EC 2.7.7.41
   CTP + proton + 1,2-dioctadecanoyl-sn-glycerol 3-phosphate → CDP-1,2-dioctadecanoylglycerol + Diphosphate  (cytosol)
   Genes: Serratia_liquefaciens_S38_bc38__testmultiplegenomes.RAST.CDS.4074

38. CDP-Diacylglycerol pyrophostatase (n-C18:0), EC 3.6.1.26
   CDP-1,2-dioctadecanoylglycerol + Water → CMP + 2 proton + 1,2-dioctadecanoyl-sn-glycerol 3-phosphate  (cytosol)
   Genes: Serratia_liquefaciens_S38_bc38__testmultiplegenomes.RAST.CDS.3212

39. Phospholipase A1 (phosphatidate, n-C18:0)
   Water + 1,2-dioctadecanoyl-sn-glycerol 3-phosphate → 2-octadecanoyl-sn-glycerol 3-phosphate + octadecanoate (n-C18:0)  (cytosol)
   Genes: Serratia_liquefaciens_S38_bc38__testmultiplegenomes.RAST.CDS.2842

40. Lysophospholipase L2 (2-acylglycerophosphotidate, n-C18:0), EC 3.1.1.5
   2-octadecanoyl-sn-glycerol 3-phosphate + Water → Glycerol 3-phosphate + 2 proton + octadecanoate (n-C18:0)  (cytosol)
   Genes: Serratia_liquefaciens_S38_bc38__testmultiplegenomes.RAST.CDS.2837

41. glycerol-3-phosphate acyltransferase (C12:0), EC 2.3.1.15
   Dodecanoyl-ACP (n-C12:0ACP) + Glycerol 3-phosphate → 1-acyl-sn-glycerol 3-phosphate(2-) + acyl carrier protein  (cytosol)
   Genes: Serratia_liquefaciens_S38_bc38__testmultiplegenomes.RAST.CDS.3472 or (Serratia_liquefaciens_S38_bc38__testmultiplegenomes.RAST.CDS.2196 or Serratia_liquefaciens_S38_bc38__testmultiplegenomes.RAST.CDS.2197 or Serratia_liquefaciens_S38_bc38__testmultiplegenomes.RAST.CDS.4862 or Serratia_liquefaciens_S38_bc38__testmultiplegenomes.RAST.CDS.1049)

42. Lysophospholipase L1 (2-acylglycerophosphotidate, n-C12:0)
   1-acyl-sn-glycerol 3-phosphate(2-) + Water → laurate + Glycerol 3-phosphate + proton  (cytosol)
   Genes: Serratia_liquefaciens_S38_bc38__testmultiplegenomes.RAST.CDS.2837

43. glycerol-3-phosphate acyltransferase (C14:0), EC 2.3.1.15
   Glycerol 3-phosphate + Myristoyl-ACP (n-C14:0ACP) → 1-tetradecanoyl-sn-glycerol 3-phosphate + acyl carrier protein  (cytosol)
   Genes: Serratia_liquefaciens_S38_bc38__testmultiplegenomes.RAST.CDS.3472

44. 1-tetradecanoyl-sn-glycerol 3-phosphate O-acyltransferase (n-C14:0), EC 2.3.1.51
   1-tetradecanoyl-sn-glycerol 3-phosphate + Myristoyl-ACP (n-C14:0ACP) → acyl carrier protein + 1,2-ditetradecanoyl-sn-glycerol 3-phosphate  (cytosol)
   Genes: Serratia_liquefaciens_S38_bc38__testmultiplegenomes.RAST.CDS.3738

45. hexadecanoyl-ACP[acyl-carrier-protein] transferase
   Coenzyme A + Palmitoyl-ACP (n-C16:0ACP) ⇌ acyl carrier protein + Palmitoyl-CoA (n-C16:0CoA)  (cytosol)
   Genes: Serratia_liquefaciens_S38_bc38__testmultiplegenomes.RAST.CDS.1051

46. stearyl-ACP[acyl-carrier-protein] transferase
   Coenzyme A + Octadecanoyl-ACP (n-C18:0ACP) ⇌ acyl carrier protein + Stearoyl-CoA (n-C18:0CoA)  (cytosol)
   Genes: Serratia_liquefaciens_S38_bc38__testmultiplegenomes.RAST.CDS.1051

47. tetradecanoyl-ACP[acyl-carrier-protein] transferase
   Coenzyme A + Myristoyl-ACP (n-C14:0ACP) ⇌ acyl carrier protein + Tetradecanoyl-CoA (n-C14:0CoA)  (cytosol)
   Genes: Serratia_liquefaciens_S38_bc38__testmultiplegenomes.RAST.CDS.1051

48. Lysophospholipase L1 (2-acylglycerophosphotidate, n-C14:0)
   1-tetradecanoyl-sn-glycerol 3-phosphate + Water → Glycerol 3-phosphate + proton + tetradecanoate (n-C14:0)  (cytosol)
   Genes: Serratia_liquefaciens_S38_bc38__testmultiplegenomes.RAST.CDS.2837

49. glycerol-3-phosphate acyltransferase (C14:1), EC 2.3.1.15
   Glycerol 3-phosphate + cis-tetradec-7-enoyl-[acyl-carrier protein] (n-C14:1) → 1-tetradec-7-enoyl-sn-glycerol 3-phosphate + acyl carrier protein  (cytosol)
   Genes: Serratia_liquefaciens_S38_bc38__testmultiplegenomes.RAST.CDS.3472 or (Serratia_liquefaciens_S38_bc38__testmultiplegenomes.RAST.CDS.1049 or Serratia_liquefaciens_S38_bc38__testmultiplegenomes.RAST.CDS.2196 or Serratia_liquefaciens_S38_bc38__testmultiplegenomes.RAST.CDS.4862 or Serratia_liquefaciens_S38_bc38__testmultiplegenomes.RAST.CDS.2197)

50. Lysophospholipase L1 (2-acylglycerophosphotidate, n-C14:1)
   1-tetradec-7-enoyl-sn-glycerol 3-phosphate + Water → Glycerol 3-phosphate + proton + tetradecenoate (n-C14:1)  (cytosol)
   Genes: Serratia_liquefaciens_S38_bc38__testmultiplegenomes.RAST.CDS.2837

51. glycerol-3-phosphate acyltransferase (C16:0), EC 2.3.1.15
   Glycerol 3-phosphate + Palmitoyl-ACP (n-C16:0ACP) → 1-hexadecanoyl-sn-glycerol 3-phosphate + acyl carrier protein  (cytosol)
   Genes: Serratia_liquefaciens_S38_bc38__testmultiplegenomes.RAST.CDS.3472 or (Serratia_liquefaciens_S38_bc38__testmultiplegenomes.RAST.CDS.4862 or Serratia_liquefaciens_S38_bc38__testmultiplegenomes.RAST.CDS.2197 or Serratia_liquefaciens_S38_bc38__testmultiplegenomes.RAST.CDS.2196 or Serratia_liquefaciens_S38_bc38__testmultiplegenomes.RAST.CDS.1049)

52. Lysophospholipase L1 (2-acylglycerophosphotidate, n-C16:0)
   1-hexadecanoyl-sn-glycerol 3-phosphate + Water → Glycerol 3-phosphate + proton + Hexadecanoate (n-C16:0)  (cytosol)
   Genes: Serratia_liquefaciens_S38_bc38__testmultiplegenomes.RAST.CDS.2837

53. glycerol-3-phosphate acyltransferase (C16:1), EC 2.3.1.15
   Glycerol 3-phosphate + cis-hexadec-9-enoyl-[acyl-carrier protein] (n-C16:1) → 1-hexadec-9-enoyl-sn-glycerol 3-phosphate + acyl carrier protein  (cytosol)
   Genes: Serratia_liquefaciens_S38_bc38__testmultiplegenomes.RAST.CDS.3472

54. Lysophospholipase L1 (2-acylglycerophosphotidate, n-C16:1)
   1-hexadec-9-enoyl-sn-glycerol 3-phosphate + Water → Glycerol 3-phosphate + proton + Hexadecenoate (n-C16:1)  (cytosol)
   Genes: Serratia_liquefaciens_S38_bc38__testmultiplegenomes.RAST.CDS.2837

55. glycerol-3-phosphate acyltransferase (C18:0), EC 2.3.1.15
   Glycerol 3-phosphate + Octadecanoyl-ACP (n-C18:0ACP) → 1-octadecanoyl-sn-glycerol 3-phosphate + acyl carrier protein  (cytosol)
   Genes: Serratia_liquefaciens_S38_bc38__testmultiplegenomes.RAST.CDS.3472

56. 1-octadecanoyl-sn-glycerol 3-phosphate O-acyltransferase (n-C18:0), EC 2.3.1.51
   1-octadecanoyl-sn-glycerol 3-phosphate + Octadecanoyl-ACP (n-C18:0ACP) → acyl carrier protein + 1,2-dioctadecanoyl-sn-glycerol 3-phosphate  (cytosol)

57. Lysophospholipase L1 (2-acylglycerophosphotidate, n-C18:0)
   1-octadecanoyl-sn-glycerol 3-phosphate + Water → Glycerol 3-phosphate + proton + octadecanoate (n-C18:0)  (cytosol)
   Genes: Serratia_liquefaciens_S38_bc38__testmultiplegenomes.RAST.CDS.2837

58. glycerol-3-phosphate acyltransferase (C18:1), EC 2.3.1.15
   Glycerol 3-phosphate + cis-octadec-11-enoyl-[acyl-carrier protein] (n-C18:1) → 1-octadec-11-enoyl-sn-glycerol 3-phosphate + acyl carrier protein  (cytosol)
   Genes: Serratia_liquefaciens_S38_bc38__testmultiplegenomes.RAST.CDS.3472

59. 1-octadec-7-enoyl-sn-glycerol 3-phosphate O-acyltransferase (n-C18:1), EC 2.3.1.51
   1-octadec-11-enoyl-sn-glycerol 3-phosphate + cis-octadec-11-enoyl-[acyl-carrier protein] (n-C18:1) → acyl carrier protein + 1,2-dioctadec-11-enoyl-sn-glycerol 3-phosphate  (cytosol)
   Genes: Serratia_liquefaciens_S38_bc38__testmultiplegenomes.RAST.CDS.3738

60. CDP-diacylglycerol synthetase (n-C18:1), EC 2.7.7.41
   CTP + proton + 1,2-dioctadec-11-enoyl-sn-glycerol 3-phosphate → CDP-1,2-dioctadec-11-enoylglycerol + Diphosphate  (cytosol)
   Genes: Serratia_liquefaciens_S38_bc38__testmultiplegenomes.RAST.CDS.4074

61. CDP-Diacylglycerol pyrophostatase (n-C18:1), EC 3.6.1.26
   CDP-1,2-dioctadec-11-enoylglycerol + Water → CMP + 2 proton + 1,2-dioctadec-11-enoyl-sn-glycerol 3-phosphate  (cytosol)
   Genes: Serratia_liquefaciens_S38_bc38__testmultiplegenomes.RAST.CDS.3212

62. Phosphatidylglycerol synthase (n-C18:1), EC 2.7.8.5
   CDP-1,2-dioctadec-11-enoylglycerol + Glycerol 3-phosphate → CMP + proton + Phosphatidylglycerophosphate (dioctadec-11-enoyl, n-C18:1)  (cytosol)
   Genes: Serratia_liquefaciens_S38_bc38__testmultiplegenomes.RAST.CDS.1112

63. phosphatidylglycerol phosphate phosphatase (n-C18:1), EC 3.1.3.27
   Water + Phosphatidylglycerophosphate (dioctadec-11-enoyl, n-C18:1) → Phosphatidylglycerol (dioctadec-11-enoyl, n-C18:1) + hydrogenphosphate  (cytosol)
   Genes: Serratia_liquefaciens_S38_bc38__testmultiplegenomes.RAST.CDS.2011 or Serratia_liquefaciens_S38_bc38__testmultiplegenomes.RAST.CDS.215

64. Phosphatidylserine syntase (n-C18:1), EC 2.7.8.8
   CDP-1,2-dioctadec-11-enoylglycerol + L-serine → CMP + proton + phosphatidylserine (dioctadec-11-enoyl, n-C18:1)  (cytosol)
   Genes: Serratia_liquefaciens_S38_bc38__testmultiplegenomes.RAST.CDS.4110

65. Phosphatidylserine decarboxylase (n-C18:1), EC 4.1.1.65
   proton + phosphatidylserine (dioctadec-11-enoyl, n-C18:1) → Carbon dioxide + phosphatidylethanolamine (dioctadec-11-enoyl, n-C18:1)  (cytosol)
   Genes: Serratia_liquefaciens_S38_bc38__testmultiplegenomes.RAST.CDS.1973 or Serratia_liquefaciens_S38_bc38__testmultiplegenomes.RAST.CDS.2685

66. Lysophospholipase L1 (2-acylglycerophosphotidate, n-C18:1)
   1-octadec-11-enoyl-sn-glycerol 3-phosphate + Water → Glycerol 3-phosphate + proton + octadecenoate (n-C18:1)  (cytosol)
   Genes: Serratia_liquefaciens_S38_bc38__testmultiplegenomes.RAST.CDS.2837

67. anteisopentadecanoyl-glycerol-3-phosphate O-acyltransferase
   fa4coa,Anteiso-C15:0 CoA Anteisopentadecanoyl-CoA + Glycerol 3-phosphate + proton → 1-anteisopentadecanoyl-sn-glycerol 3-phosphate (12-methyl-tetradecanoyl, anteiso-C15) + Coenzyme A  (cytosol)
   Genes: Serratia_liquefaciens_S38_bc38__testmultiplegenomes.RAST.CDS.3472

68. anteisoheptadecanoyl-glycerol-3-phosphate O-acyltransferase
   fa12coa,Anteiso-C17:0 CoA Anteisoheptadecanoyl-CoA + Glycerol 3-phosphate → 1-anteisoheptadecanoyl-sn-glycerol 3-phosphate (14-methyl-hexadecanoyl, anteiso-C17) + Coenzyme A  (cytosol)
   Genes: Serratia_liquefaciens_S38_bc38__testmultiplegenomes.RAST.CDS.3472

69. isotetradecanoyl-glycerol-3-phosphate O-acyltransferase
   Glycerol 3-phosphate + proton + fa1coa,Iso-C14:0 CoA Isotetradecanoyl-CoA → 1-isotetradecanoyl-sn-glycerol 3-phosphate (12-methyl-tridecanoyl, iso-C14) + Coenzyme A  (cytosol)
   Genes: Serratia_liquefaciens_S38_bc38__testmultiplegenomes.RAST.CDS.3472

70. isopentadecanoyl-glycerol-3-phosphate O-acyltransferase
   Glycerol 3-phosphate + proton + fa3coa,Iso-C15:0 CoA Isopentadecanoyl-CoA → 1-isopentadecanoyl-sn-glycerol 3-phosphate (13-methyl-tetradecanoyl, iso-C15) + Coenzyme A  (cytosol)
   Genes: Serratia_liquefaciens_S38_bc38__testmultiplegenomes.RAST.CDS.3472

71. isohexadecanoyl-glycerol-3-phosphate O-acyltransferase
   Glycerol 3-phosphate + proton + fa6coa,Iso-C16:0 CoA Isohexadecanoyl-CoA → 1-isohexadecanoyl-sn-glycerol 3-phosphate (14-methyl-pentadecanoyl, iso-C16) + Coenzyme A  (cytosol)
   Genes: Serratia_liquefaciens_S38_bc38__testmultiplegenomes.RAST.CDS.3472

72. isoheptadecanoyl-glycerol-3-phosphate O-acyltransferase
   Glycerol 3-phosphate + fa11coa, Iso-C17:0 CoA Isoheptadecanoyl-CoA → 1-isoheptadecanoyl-sn-glycerol 3-phosphate (15-methyl-hexadecanoyl, iso-C17) + Coenzyme A  (cytosol)
   Genes: Serratia_liquefaciens_S38_bc38__testmultiplegenomes.RAST.CDS.3472

73. Glycerol-3-Phosphate Dehydrogenase (NAD), EC 1.1.1.8, 1.1.1.94
   Glycerol 3-phosphate + Nicotinamide adenine dinucleotide ⇌ Dihydroxyacetone phosphate + proton + Nicotinamide adenine dinucleotide - reduced  (cytosol)
   Genes: Serratia_liquefaciens_S38_bc38__testmultiplegenomes.RAST.CDS.3141

74. Alkaline Phosphatase, EC 3.1.3, 3.1.3.1, 3.1.3.2
   Dihydroxyacetone phosphate + Water → glycerone + hydrogenphosphate  (cytosol)
   Genes: Serratia_liquefaciens_S38_bc38__testmultiplegenomes.RAST.CDS.1463

75. glycerol-3-phosphate dehydrogenase (NADP), EC 1.1.1.94
   Glycerol 3-phosphate + Nicotinamide adenine dinucleotide phosphate → Dihydroxyacetone phosphate + proton + Nicotinamide adenine dinucleotide phosphate - reduced  (cytosol)
   Genes: Serratia_liquefaciens_S38_bc38__testmultiplegenomes.RAST.CDS.3141

76. glycerol-3-phosphate dehydrogenase (ubiquinone-8)
   Glycerol 3-phosphate + Ubiquinone-8 → Dihydroxyacetone phosphate + Ubiquinol-8  (cytosol)
   Genes: Serratia_liquefaciens_S38_bc38__testmultiplegenomes.RAST.CDS.3293 or Serratia_liquefaciens_S38_bc38__testmultiplegenomes.RAST.CDS.2830 or (Serratia_liquefaciens_S38_bc38__testmultiplegenomes.RAST.CDS.2831 and Serratia_liquefaciens_S38_bc38__testmultiplegenomes.RAST.CDS.2832)

77. glycerol-3-phosphate dehydrogenase (menaquinone-8)
   Glycerol 3-phosphate + Menaquinone 8 → Dihydroxyacetone phosphate + Menaquinol 8  (cytosol)
   Genes: Serratia_liquefaciens_S38_bc38__testmultiplegenomes.RAST.CDS.3293 or (Serratia_liquefaciens_S38_bc38__testmultiplegenomes.RAST.CDS.2831 and Serratia_liquefaciens_S38_bc38__testmultiplegenomes.RAST.CDS.2832)

78. glycerol-3-phosphate dehydrogenase (demethylmenaquinone-8), EC 1.1.99.5
   2-Demethylmenaquinone 8 + Glycerol 3-phosphate → 2-Demethylmenaquinol 8 + Dihydroxyacetone phosphate  (cytosol)
   Genes: Serratia_liquefaciens_S38_bc38__testmultiplegenomes.RAST.CDS.3293 or (Serratia_liquefaciens_S38_bc38__testmultiplegenomes.RAST.CDS.2831 and Serratia_liquefaciens_S38_bc38__testmultiplegenomes.RAST.CDS.2832)

79. glycerol 3 phosphate dehydrogenase FAD irreversible
   Flavin adenine dinucleotide oxidized + Glycerol 3-phosphate → Dihydroxyacetone phosphate + Flavin adenine dinucleotide reduced  (cytosol)
   Genes: Serratia_liquefaciens_S38_bc38__testmultiplegenomes.RAST.CDS.2832 or Serratia_liquefaciens_S38_bc38__testmultiplegenomes.RAST.CDS.2831 or Serratia_liquefaciens_S38_bc38__testmultiplegenomes.RAST.CDS.3293

80. Phosphatidylglycerol synthase (n-C18:0), EC 2.7.8.5
   CDP-1,2-dioctadecanoylglycerol + Glycerol 3-phosphate → CMP + proton + Phosphatidylglycerophosphate (dioctadecanoyl, n-C18:0)  (cytosol)
   Genes: Serratia_liquefaciens_S38_bc38__testmultiplegenomes.RAST.CDS.1112

81. phosphatidylglycerol phosphate phosphatase (n-C18:0), EC 3.1.3.27
   Water + Phosphatidylglycerophosphate (dioctadecanoyl, n-C18:0) → Phosphatidylglycerol (dioctadecanoyl, n-C18:0) + hydrogenphosphate  (cytosol)
   Genes: Serratia_liquefaciens_S38_bc38__testmultiplegenomes.RAST.CDS.2011 or Serratia_liquefaciens_S38_bc38__testmultiplegenomes.RAST.CDS.215